Tryptophan metabolism in Bacteroides cellulosilyticus (metagenomic species pangenome msp_0003)
Subsystem of Gut microbiome atlas model msp_0003, a genome-scale metabolic model of Bacteroides cellulosilyticus (metagenomic species pangenome msp_0003). It holds 10 reactions.
The model file names no subsystems; reactions are grouped by the subsystem or pathway that their identifiers have in BiGG, VMH, KEGG or MetaCyc, so a group may be only a fragment of its pathway.

reaction | equation | compartment | EC | gene rule | PMID
rxn00473: L-Tryotophan indole-lyase (deaminating) | H2O + L-Tryptophan -> NH3 + Pyruvate + indol | cytosol | 4.1.99.1 | - | -
rxn00729: N-Formylanthranilate amidohydrolase | H2O + Formylanthranilate <-> Formate + H+ + Anthranilate | cytosol | 3.5.1.9 | - | -
rxn01437: N-Formyl-L-kynurenine amidohydrolase | H2O + N-Formylkynurenine <-> Formate + H+ + L-Kynurenine | cytosol | 3.5.1.9 | - | -
rxn03362: Aryl-formylamine amidohydrolase | H2O + 5-Hydroxy-N-formylkynurenine <-> Formate + H+ + 5-Hydroxykynurenine | cytosol | 3.5.1.9 | - | -
rxn01937: Indole-3-acetaldehyde:NAD+ oxidoreductase | H2O + NAD + Indoleacetaldehyde -> NADH + 2 H+ + Indoleacetate | cytosol | 1.2.1.3 | - | -
rxn02219: 3-Indoleacetonitrile aminohydrolase | 2 H2O + 3-Indoleacetonitrile <-> NH3 + Indoleacetate | cytosol | 3.5.5.1 | - | -
rxn02222: Indole-3-acetamide amidohydrolase | H2O + Indole-3-acetamide -> NH3 + Indoleacetate | cytosol | 3.5.1.4 | - | -
rxn03354: 5-Hydroxyindoleacetaldehyde:NAD+ oxidoreductase | H2O + NAD + 5-Hydroxyindoleacetaldehyde -> NADH + 2 H+ + 5-Hydroxyindoleacetate | cytosol | 1.2.1.3 | - | -
rxn11962: Hydorogen-peroxide:hydrogen-peroxide oxidoreductase | 4 O2 + 2 3-Hydroxyanthranilate -> 2 H2O2 + 2 O2- + Cinnavalininate | cytosol | 1.11.1.6 | - | -
rxn11970: serotonin O-methyltransferase | Tetrahydrofolate + 5-MeOT -> 5-Methyltetrahydrofolate + Serotonin | cytosol | 2.1.1.- | - | -